Pathway: Cornified envelope formation - Streptomyces sp. JL2001
KEGG pathway stjl04382
Organism: Streptomyces sp. JL2001 (Prokaryotes > Bacteria > Actinomycetota > Streptomyces)
Projected from a reference pathway through KEGG orthologs, so not all of it need apply to this organism.
Only part of this genome's gene assignments is listed here.
Class: Organismal Systems > Development and regeneration

[Genes]
* ACE1OA_32440: ricin-type beta-trefoil lectin domain protein [K01201; EC 3.2.1.45]
* hutH (ACE1OA_13255): histidine ammonia-lyase [K01745; EC 4.3.1.3]
